Alternate Carbon and Nitrogen source, Amines and Polyamines Metabolism in an organism or community that the file does not name
Subsystem of SRR9206252.asm1 (Gibbons-Lab/2021_microbiome_course_data), a genome-scale metabolic model of an organism or community that the file does not name. It holds 8 reactions and 2 genes.
The model file names no subsystems; reactions are grouped by the subsystem or pathway that their identifiers have in BiGG, VMH, KEGG or MetaCyc, so a group may be only a fragment of its pathway.

1. CHOLINE-SULFATASE-RXN (CHOLSH), EC 3.1.6.6
   Choline sulfate + H2O -> Choline + H+ + Sulfate  (cytosol)
   Genes: k141_69_39
   Rhea 20820, 20821; KEGG R01028; MetaNetX MNXR96704

2. Carnitine 3 dehydrogenase (CRNDH)
   L-Carnitine + NAD+ -> 3 dehydrocarnitine + H+ + NADH  (cytosol)

3. 3 oxoacid CoA transferase  Succinyl CoA dehydrocarnitine (OCOAT4)
   3 dehydrocarnitine + Succinyl-CoA -> 3 dehydrocarnitine coenzyme A + Succinate  (cytosol)

4. Glycine betaine CoA C acetyltransferase (GLYBACT1r)
   CoA + 3 dehydrocarnitine coenzyme A <-> Acetyl-CoA + Glycine betaine coenzyme A  (cytosol)

5. Glycine betaine CoA thioesterase (GLYBCOAT)
   Glycine betaine coenzyme A + H2O -> CoA + Glycine betaine + H+  (cytosol)

6. Glycine betaine demethylase (GBDM)
   Glycine betaine + H2O + O2 -> N,N-Dimethylglycine + Formaldehyde + Hydrogen peroxide  (cytosol)

7. Dimethylglycine dehydrogenase (DMGDH2)
   N,N-Dimethylglycine + H2O + NAD+ <-> Formaldehyde + H+ + NADH + Sarcosine  (cytosol)

8. Sarcosine oxidase  tetrahydrofolate dependent (SARCOX2)
   O2 + Sarcosine + 5,6,7,8-Tetrahydrofolate -> Glycine + Hydrogen peroxide + 5,10-Methylenetetrahydrofolate  (cytosol)
   Genes: k141_23_91